Sulfur metabolism in Streptococcus agalactiae BSU252
Subsystem of AGORA2 Streptococcus agalactiae BSU252, a genome-scale metabolic model of Streptococcus agalactiae BSU252, version 2.01. It holds 5 reactions and 10 genes.

- S-Alkyl-L-cysteine S-oxide <-> 2-aminoacrylic acid + Alkyl sulfenate in the cytosol. S-Alkyl-L-cysteine S-oxide alkyl-sulfenate-lyase, encoded by WP_000568324.1 or SAG0092_RS113780.
- 2 Aryl thiol + Hydroperoxide <-> H2O + alcohol + Oxidized thiol-containing reductant (R-S-S-R) in the cytosol. thiol-containing-reductant:hydroperoxide oxidoreductase, encoded by ahpC.
- Acetoacetate + Coenzyme M + NADP+ <-> CO2 + NADPH + 2-(2-Oxopropylthio)ethanesulfonate in the cytosol. 2-mercaptoethanesulfonate,acetoacetate:NADP+ oxidoreductase, encoded by WP_000272353.1.
- H+ + NADPH + Oxidized thioredoxin <-> NADP+ + Reduced thioredoxin in the cytosol. Thioredoxin reductase (EC 1.8.1.9), encoded by SAG0092_RS119110 or SAG0092_RS119630.
- 2 Reduced glutathione + thiosulfate(2-) <-> Oxidized glutathione + Hydrogen sulfide + Sulfite in the cytosol. Thiosulfate thiol sulfurtransferase, encoded by WP_000173341.1 or WP_000863499.1 or WP_000639602.1 or SAG0092_RS111080.